KBase model GCF_000007825.1: Phenylalanine, tyrosine and tryptophan biosynthesis
Organism: Bacillus cereus ATCC 14579
19 reactions and 21 genes.
The model file names no subsystems; reactions are grouped by the subsystem or pathway that their identifiers have in BiGG, VMH, KEGG or MetaCyc, so a group may be only a fragment of its pathway.

1. ATP:shikimate 3-phosphotransferase, EC 2.7.1.71
   ATP + Shikimate <=> ADP + H+ + 3-phosphoshikimate  (cytosol)
   Genes: BC4232

2. Phosphoenolpyruvate:3-phosphoshikimate 5-O-(1-carboxyvinyl)-transferase, EC 2.5.1.19
   Phosphoenolpyruvate + 3-phosphoshikimate <=> Phosphate + 5-O--1-Carboxyvinyl-3-phosphoshikimate  (cytosol)
   Genes: BC2938

3. 5-O-(1-Carboxyvinyl)-3-phosphoshikimate phosphate-lyase (chorismate-forming), EC 4.2.3.5
   5-O--1-Carboxyvinyl-3-phosphoshikimate => Phosphate + Chorismate  (cytosol)
   Genes: BC1516 and BC2941

4. Chorismate pyruvate-lyase (amino-accepting), EC 4.1.3.27
   L-Glutamine + Chorismate => Pyruvate + L-Glutamate + H+ + Anthranilate  (cytosol)
   Genes: BC1233 and BC1232

5. N-(5-Phospho-D-ribosyl)anthranilate:pyrophosphate phosphoribosyl-transferase, EC 2.4.2.18
   Anthranilate + PRPP => PPi + H+ + N-5-phosphoribosyl-anthranilate  (cytosol)
   Genes: BC1234

6. N-(5-Phospho-beta-D-ribosyl)anthranilate ketol-isomerase, EC 5.3.1.24
   N-5-phosphoribosyl-anthranilate <=> 1-(2-carboxyphenylamino)-1-deoxyribulose 5-phosphate  (cytosol)
   Genes: BC1236

7. 1-(2-Carboxyphenylamino)-1-deoxy-D-ribulose-5-phosphate carboxy-lyase(cyclizing), EC 4.1.1.48
   H+ + 1-(2-carboxyphenylamino)-1-deoxyribulose 5-phosphate => H2O + CO2 + Indoleglycerol phosphate  (cytosol)
   Genes: BC1235

8. (1S,2R)-1-C-(indol-3-yl)glycerol 3-phosphate D-glyceraldehyde-3-phosphate-lyase, EC 4.1.2.8, 4.2.1.20
   Indoleglycerol phosphate <=> Glyceraldehyde3-phosphate + indol  (cytosol)
   Genes: BC1238 and BC1237

9. L-serine hydro-lyase (adding indole; L-tryptophan-forming), EC 4.2.1.122, 4.2.1.20
   L-Serine + indol => H2O + L-Tryptophan  (cytosol)
   Genes: BC1238 and BC1237

10. chorismate pyruvate-lyase (amino-accepting; anthranilate-forming), EC 4.1.3.27
   NH3 + Chorismate => H2O + Pyruvate + H+ + Anthranilate  (cytosol)
   Genes: BC1233 and BC1232

11. Chorismate pyruvatemutase, EC 5.4.99.5
   Chorismate => Prephenate  (cytosol)

12. Prephenate:NAD+ oxidoreductase(decarboxylating), EC 1.3.1.12
   NAD + Prephenate => NADH + CO2 + p-hydroxyphenylpyruvate  (cytosol)
   Genes: BC2939

13. Prephenate:NADP+ oxidoreductase(decarboxylating), EC 1.3.1.13
   NADP + Prephenate => NADPH + CO2 + p-hydroxyphenylpyruvate  (cytosol)
   Genes: BC2939

14. prephenate hydro-lyase (decarboxylating; phenylpyruvate-forming), EC 4.2.1.51, 4.2.1.91
   H+ + Prephenate => H2O + CO2 + Phenylpyruvate  (cytosol)
   Genes: BC4427

15. L-arogenate:2-oxoglutarate aminotransferase, EC 2.6.1.57, 2.6.1.78
   Oxaloacetate + Pretyrosine <=> L-Aspartate + Prephenate  (cytosol)
   Genes: BC1546 or (BC2940 and BC1518)

16. Shikimate:NADP+ 3-oxidoreductase, EC 1.1.1.25, 1.1.1.282
   NADP + Shikimate <=> NADPH + H+ + 3-Dehydroshikimate  (cytosol)
   Genes: BC4331

17. Phosphoenolpyruvate:D-erythrose-4-phosphate C-(1-carboxyvinyl)transferase (phosphate hydrolysing, 2-carboxy-2-oxoethyl-forming), EC 2.5.1.54, 4.1.2.15
   H2O + Phosphoenolpyruvate + D-Erythrose4-phosphate => Phosphate + DAHP  (cytosol)
   Genes: BC4674 and BC2942

18. 2-Dehydro-3-deoxy-D-arabino-heptonate 7-phosphate phosphate-lyase (cyclyzing), EC 4.2.3.4
   DAHP => Phosphate + 5-Dehydroquinate  (cytosol)
   Genes: BC1517

19. 3-Dehydroquinate hydro-lyase, EC 4.2.1.10
   5-Dehydroquinate => H2O + 3-Dehydroshikimate  (cytosol)
   Genes: BC4199

Genes: BC1238, BC1237, BC4232, BC2939, BC1517, BC1233, BC1232, BC4331, BC4427, BC1516, BC2941, BC1546, BC2940, BC1518, BC1236, BC1234, BC2938, BC4199, BC4674, BC2942, BC1235